BiGGr 562_53992: Transport, Outer Membrane Porin (part 1 of 2)
Organism: Escherichia coli (genome 562.53992)
268 reactions and 9 genes.
The model file names no subsystems; reactions are grouped by the subsystem or pathway that their identifiers have in BiGG, VMH, KEGG or MetaCyc, so a group may be only a fragment of its pathway.

1. meso-2,6-Diaminoheptanedioate transport via diffusion (extracellular to periplasm) (26DAHtex)
   meso-2,6-diaminopimelic acid dizwitterion [extracellular space] <-> meso-2,6-diaminopimelic acid dizwitterion [periplasm]
   Genes: MKKCJAIF_02900 or MKKCJAIF_03656 or MKKCJAIF_04435 or MKKCJAIF_00235

2. 3-hydroxycinnamic acid transport via diffusion (extracellular to periplasm) (HCINNMtex)
   trans-3-coumarate [extracellular space] <-> trans-3-coumarate [periplasm]
   Genes: MKKCJAIF_02900 or MKKCJAIF_03656 or MKKCJAIF_04435 or MKKCJAIF_00235

3. 3-(3-hydroxyphenyl)propionate transport via diffusion (extracellular to periplasm) (HPPPNtex)
   3-(3-hydroxyphenyl)propanoate [extracellular space] <-> 3-(3-hydroxyphenyl)propanoate [periplasm]
   Genes: MKKCJAIF_03656 or MKKCJAIF_04435 or MKKCJAIF_00235 or MKKCJAIF_02900

4. Acetate transport via diffusion (extracellular to periplasm) (ACtex)
   acetate [extracellular space] <-> acetate [periplasm]
   Genes: MKKCJAIF_02900 or MKKCJAIF_03656 or MKKCJAIF_04435 or MKKCJAIF_00235

5. acetaldehyde transport via diffusion (extracellular to periplasm) (ACALDtex)
   acetaldehyde [extracellular space] <-> acetaldehyde [periplasm]
   Genes: MKKCJAIF_02900 or MKKCJAIF_03656 or MKKCJAIF_04435 or MKKCJAIF_00235

6. N-acetyl-D-mannosamine transport via diffusion (extracellular to periplasm) (ACMANAtex)
   N-acetyl-D-mannosamine [extracellular space] <-> N-acetyl-D-mannosamine [periplasm]
   Genes: MKKCJAIF_00235 or MKKCJAIF_02900 or MKKCJAIF_03656 or MKKCJAIF_04435

7. L-glutamate transport via diffusion (extracellular to periplasm) (GLUtex)
   L-glutamate(1-) [extracellular space] <-> L-glutamate(1-) [periplasm]
   Genes: MKKCJAIF_02900 or MKKCJAIF_03656 or MKKCJAIF_04435 or MKKCJAIF_00235

8. Glycine transport via diffusion (extracellular to periplasm) (GLYtex)
   glycine [extracellular space] <-> glycine [periplasm]
   Genes: MKKCJAIF_02900 or MKKCJAIF_03656 or MKKCJAIF_04435 or MKKCJAIF_00235

9. Glyceraldehyde transport via diffusion (extracellular to periplasm) (GLYALDtex)
   D-glyceraldehyde [extracellular space] <-> D-glyceraldehyde [periplasm]
   Genes: MKKCJAIF_02900 or MKKCJAIF_03656 or MKKCJAIF_04435 or MKKCJAIF_00235

10. Glycine betaine transport via diffusion (extracellular to periplasm) (GLYBtex)
   glycine betaine [extracellular space] <-> glycine betaine [periplasm]
   Genes: MKKCJAIF_02900 or MKKCJAIF_03656 or MKKCJAIF_04435 or MKKCJAIF_00235

11. glycerol transport via diffusion (extracellular to periplasm) (GLYCtex)
   glycerol [extracellular space] <-> glycerol [periplasm]
   Genes: MKKCJAIF_02900 or MKKCJAIF_03656 or MKKCJAIF_04435 or MKKCJAIF_00235

12. Glycerol-3-phosphate transport via diffusion (extracellular to periplasm) (GLYC3Ptex)
   sn-glycerol 3-phosphate(2-) [extracellular space] <-> sn-glycerol 3-phosphate(2-) [periplasm]
   Genes: MKKCJAIF_02900 or MKKCJAIF_03656 or MKKCJAIF_04435 or MKKCJAIF_00235

13. glycolate transport via diffusion (extracellular to periplasm) (GLYCLTtex)
   glycolate [extracellular space] <-> glycolate [periplasm]
   Genes: MKKCJAIF_02900 or MKKCJAIF_03656 or MKKCJAIF_04435 or MKKCJAIF_00235

14. GTP transport via diffusion (extracellular to periplasm) (GTPtex)
   GTP(4-) [extracellular space] <-> GTP(4-) [periplasm]
   Genes: MKKCJAIF_04435 or MKKCJAIF_00235 or MKKCJAIF_02900 or MKKCJAIF_03656

15. proton transport via diffusion (extracellular to periplasm) (Htex)
   hydron [extracellular space] <-> hydron [periplasm]
   Genes: MKKCJAIF_02900 or MKKCJAIF_03656 or MKKCJAIF_04435 or MKKCJAIF_00235

16. hydrogen transport via diffusion (extracellular to periplasm) (H2tex)
   dihydrogen [extracellular space] <-> dihydrogen [periplasm]
   Genes: MKKCJAIF_02900 or MKKCJAIF_03656 or MKKCJAIF_04435 or MKKCJAIF_00235

17. H2O transport via diffusion (extracellular to periplasm) (H2Otex)
   H2O [extracellular space] <-> H2O [periplasm]
   Genes: MKKCJAIF_02078 or MKKCJAIF_04405 or MKKCJAIF_03686 or MKKCJAIF_00235 or MKKCJAIF_02900 or MKKCJAIF_04435 or MKKCJAIF_03656

18. 1,5-Diaminopentane transport via diffusion (extracellular to periplasm) (DAPtex)
   cadaverine(2+) [extracellular space] <-> cadaverine(2+) [periplasm]
   Genes: MKKCJAIF_02900 or MKKCJAIF_03656 or MKKCJAIF_04435 or MKKCJAIF_00235

19. (S)-Propane-1,2-diol transport via diffusion (extracellular to periplasm) (12PPDStex)
   (S)-propane-1,2-diol [extracellular space] <-> (S)-propane-1,2-diol [periplasm]
   Genes: MKKCJAIF_02900 or MKKCJAIF_03656 or MKKCJAIF_04435 or MKKCJAIF_00235

20. 2-dehydro-3-deoxy-D-gluconate transport via diffusion (extracellular to periplasm) (DDGLCNtex)
   2-dehydro-3-deoxy-D-gluconate [extracellular space] <-> 2-dehydro-3-deoxy-D-gluconate [periplasm]
   Genes: MKKCJAIF_02900 or MKKCJAIF_03656 or MKKCJAIF_04435 or MKKCJAIF_00235

21. D-galacturonate transport via diffusion (extracellular to periplasm) (GALURtex)
   aldehydo-D-galacturonate [extracellular space] <-> aldehydo-D-galacturonate [periplasm]
   Genes: MKKCJAIF_02900 or MKKCJAIF_03656 or MKKCJAIF_04435 or MKKCJAIF_00235

22. D-galactose transport via diffusion (extracellular to periplasm) (GALtex)
   alpha-D-galactose [extracellular space] <-> alpha-D-galactose [periplasm]
   Genes: MKKCJAIF_02900 or MKKCJAIF_03656 or MKKCJAIF_04435 or MKKCJAIF_00235

23. D-galactarte transport via diffusion (extracellular to periplasm) (GALCTtex)
   galactarate(2-) [extracellular space] <-> galactarate(2-) [periplasm]
   Genes: MKKCJAIF_02900 or MKKCJAIF_03656 or MKKCJAIF_04435 or MKKCJAIF_00235

24. D-galactonate transport via diffusion (extracellular to periplasm) (GALCTNtex)
   D-galactonate [extracellular space] <-> D-galactonate [periplasm]
   Genes: MKKCJAIF_02900 or MKKCJAIF_03656 or MKKCJAIF_04435 or MKKCJAIF_00235

25. Galactitol transport via diffusion (extracellular to periplasm) (GALTtex)
   galactitol [extracellular space] <-> galactitol [periplasm]
   Genes: MKKCJAIF_02900 or MKKCJAIF_03656 or MKKCJAIF_04435 or MKKCJAIF_00235

26. D-glucosamine transport via diffusion (extracellular to periplasm) (GAMtex)
   2-ammonio-2-deoxy-D-glucopyranose [extracellular space] <-> 2-ammonio-2-deoxy-D-glucopyranose [periplasm]
   Genes: MKKCJAIF_02900 or MKKCJAIF_03656 or MKKCJAIF_04435 or MKKCJAIF_00235

27. gamma-butyrobetaine transport via diffusion (extracellular to periplasm) (GBBTNtex)
   4-(trimethylammonio)butanoate [extracellular space] <-> 4-(trimethylammonio)butanoate [periplasm]
   Genes: MKKCJAIF_02900 or MKKCJAIF_03656 or MKKCJAIF_04435 or MKKCJAIF_00235

28. Indole transport via diffusion (extracellular to periplasm) (INDOLEtex)
   3H-indole [extracellular space] <-> 3H-indole [periplasm]
   Genes: MKKCJAIF_02900 or MKKCJAIF_03656 or MKKCJAIF_04435 or MKKCJAIF_00235

29. L-lactate transport via diffusion (extracellular to periplasm) (L_LACtex)
   (S)-lactate [extracellular space] <-> (S)-lactate [periplasm]
   Genes: MKKCJAIF_03656 or MKKCJAIF_04435 or MKKCJAIF_00235 or MKKCJAIF_02900

30. L-histidine transport via diffusion (extracellular to periplasm) (HIStex)
   L-histidine zwitterion [extracellular space] <-> L-histidine zwitterion [periplasm]
   Genes: MKKCJAIF_02900 or MKKCJAIF_03656 or MKKCJAIF_04435 or MKKCJAIF_00235

31. Hexanoate transport via diffusion (extracellular to periplasm) (HXAtex)
   hexanoate [extracellular space] <-> hexanoate [periplasm]
   Genes: MKKCJAIF_02900 or MKKCJAIF_03656 or MKKCJAIF_04435 or MKKCJAIF_00235

32. Hypoxanthine transport via diffusion (extracellular to periplasm) (HYXNtex)
   hypoxanthine [extracellular space] <-> hypoxanthine [periplasm]
   Genes: MKKCJAIF_00235 or MKKCJAIF_02900 or MKKCJAIF_03656 or MKKCJAIF_04435

33. L-idonate transport via diffusion (extracellular to periplasm) (IDONtex)
   L-idonate [extracellular space] <-> L-idonate [periplasm]
   Genes: MKKCJAIF_02900 or MKKCJAIF_03656 or MKKCJAIF_04435 or MKKCJAIF_00235

34. L-isoleucine transport via diffusion (extracellular to periplasm) (ILEtex)
   L-isoleucine zwitterion [extracellular space] <-> L-isoleucine zwitterion [periplasm]
   Genes: MKKCJAIF_02900 or MKKCJAIF_03656 or MKKCJAIF_04435 or MKKCJAIF_00235

35. inositol transport via diffusion (extracellular to periplasm) (INSTtex)
   myo-inositol [extracellular space] <-> myo-inositol [periplasm]
   Genes: MKKCJAIF_02900 or MKKCJAIF_03656 or MKKCJAIF_04435 or MKKCJAIF_00235

36. potassium transport via diffusion (extracellular to periplasm) (Ktex)
   potassium(1+) [extracellular space] <-> potassium(1+) [periplasm]
   Genes: MKKCJAIF_02900 or MKKCJAIF_03656 or MKKCJAIF_04435 or MKKCJAIF_00235

37. D-glucarate transport via diffusion (extracellular to periplasm) (GLCRtex)
   D-glucarate(2-) [extracellular space] <-> D-glucarate(2-) [periplasm]
   Genes: MKKCJAIF_02900 or MKKCJAIF_03656 or MKKCJAIF_04435 or MKKCJAIF_00235

38. D-gluconate transport via diffusion (extracellular to periplasm) (GLCNtex)
   D-gluconate [extracellular space] <-> D-gluconate [periplasm]
   Genes: MKKCJAIF_02900 or MKKCJAIF_03656 or MKKCJAIF_04435 or MKKCJAIF_00235

39. D-glucuronat transport via diffusion (extracellular to periplasm) (GLCURtex)
   D-glucopyranuronate [extracellular space] <-> D-glucopyranuronate [periplasm]
   Genes: MKKCJAIF_02900 or MKKCJAIF_03656 or MKKCJAIF_04435 or MKKCJAIF_00235

40. L-glutamine transport via diffusion (extracellular to periplasm) (GLNtex)
   L-glutamine [extracellular space] <-> L-glutamine [periplasm]
   Genes: MKKCJAIF_03656 or MKKCJAIF_04435 or MKKCJAIF_00235 or MKKCJAIF_02900

41. oxygen transport via diffusion (extracellular to periplasm) (O2tex)
   dioxygen [extracellular space] <-> dioxygen [periplasm]
   Genes: MKKCJAIF_02900 or MKKCJAIF_03656 or MKKCJAIF_04435 or MKKCJAIF_00235

42. Octanoate transport via diffusion (extracellular to periplasm) (OCTAtex)
   octanoate [extracellular space] <-> octanoate [periplasm]
   Genes: MKKCJAIF_02900 or MKKCJAIF_03656 or MKKCJAIF_04435 or MKKCJAIF_00235

43. D-lactate transport via diffusion (extracellular to periplasm) (D_LACtex)
   (R)-lactate [extracellular space] <-> (R)-lactate [periplasm]
   Genes: MKKCJAIF_02900 or MKKCJAIF_03656 or MKKCJAIF_04435 or MKKCJAIF_00235

44. ornithine transport via diffusion (extracellular to periplasm) (ORNtex)
   L-ornithinium(1+) [extracellular space] <-> L-ornithinium(1+) [periplasm]
   Genes: MKKCJAIF_02900 or MKKCJAIF_03656 or MKKCJAIF_04435 or MKKCJAIF_00235

45. fructoselysine transporter via diffusion (extracellular) (FRULYStex)
   fructosyllysine(1+) [extracellular space] <-> fructosyllysine(1+) [periplasm]
   Genes: MKKCJAIF_02900 or MKKCJAIF_03656 or MKKCJAIF_04435 or MKKCJAIF_00235

46. glucose transport via diffusion (extracellular to periplasm) (GLCtex)
   D-glucopyranose [extracellular space] -> D-glucopyranose [periplasm]
   Genes: MKKCJAIF_02260

47. L-aspartate transport via diffusion (extracellular to periplasm) (ASPtex)
   L-aspartate(1-) [extracellular space] <-> L-aspartate(1-) [periplasm]
   Genes: MKKCJAIF_02900 or MKKCJAIF_03656 or MKKCJAIF_04435 or MKKCJAIF_00235

48. L-phenylalanine transport via diffusion (extracellular to periplasm) (PHEtex)
   L-phenylalanine zwitterion [extracellular space] <-> L-phenylalanine zwitterion [periplasm]
   Genes: MKKCJAIF_02900 or MKKCJAIF_03656 or MKKCJAIF_04435 or MKKCJAIF_00235

49. phosphate transport via diffusion (extracellular to periplasm) (PItex)
   phosphate [extracellular space] <-> phosphate [periplasm]
   Genes: MKKCJAIF_02900 or MKKCJAIF_03656 or MKKCJAIF_04435 or MKKCJAIF_00235

50. L-rhamnose transport via diffusion (extracellular to periplasm) (RMNtex)
   L-rhamnopyranose [extracellular space] <-> L-rhamnopyranose [periplasm]
   Genes: MKKCJAIF_02900 or MKKCJAIF_00235 or MKKCJAIF_03656 or MKKCJAIF_04435

51. Lactose transport via diffusion (extracellular to periplasm) (LCTStex)
   lactose [extracellular space] <-> lactose [periplasm]
   Genes: MKKCJAIF_02900 or MKKCJAIF_03656 or MKKCJAIF_04435 or MKKCJAIF_00235

52. L-leucine transport via diffusion (extracellular to periplasm) (LEUtex)
   L-leucine zwitterion [extracellular space] <-> L-leucine zwitterion [periplasm]
   Genes: MKKCJAIF_02900 or MKKCJAIF_03656 or MKKCJAIF_04435 or MKKCJAIF_00235

53. L-lysine transport via diffusion (extracellular to periplasm) (LYStex)
   L-lysinium(1+) [extracellular space] <-> L-lysinium(1+) [periplasm]
   Genes: MKKCJAIF_02900 or MKKCJAIF_03656 or MKKCJAIF_04435 or MKKCJAIF_00235

54. L-Lyxose transport via diffusion (extracellular to periplasm) (LYXtex)
   L-lyxopyranose [extracellular space] <-> L-lyxopyranose [periplasm]
   Genes: MKKCJAIF_02900 or MKKCJAIF_03656 or MKKCJAIF_04435 or MKKCJAIF_00235

55. D-mannose transport via diffusion (extracellular to periplasm) (MANtex)
   D-mannopyranose [extracellular space] <-> D-mannopyranose [periplasm]
   Genes: MKKCJAIF_02900 or MKKCJAIF_03656 or MKKCJAIF_04435 or MKKCJAIF_00235

56. Mannose 6-phosphate transport via diffusion (extracellular to periplasm) (MAN6Ptex)
   alpha-D-mannose 6-phosphate(2-) [extracellular space] <-> alpha-D-mannose 6-phosphate(2-) [periplasm]
   Genes: MKKCJAIF_00235 or MKKCJAIF_02900 or MKKCJAIF_03656 or MKKCJAIF_04435

57. melibiose transport via diffusion (extracellular to periplasm) (MELIBtex)
   melibiose [extracellular space] <-> melibiose [periplasm]
   Genes: MKKCJAIF_02900 or MKKCJAIF_03656 or MKKCJAIF_04435 or MKKCJAIF_00235

58. Dimethyl sulfoxide transport via diffusion (extracellular to periplasm) (DMSOtex)
   dimethyl sulfoxide [extracellular space] <-> dimethyl sulfoxide [periplasm]
   Genes: MKKCJAIF_02900 or MKKCJAIF_03656 or MKKCJAIF_04435 or MKKCJAIF_00235

59. D-fructose transport via diffusion (extracellular to periplasm) (FRUtex)
   beta-D-fructofuranose [extracellular space] <-> beta-D-fructofuranose [periplasm]
   Genes: MKKCJAIF_02900 or MKKCJAIF_03656 or MKKCJAIF_04435 or MKKCJAIF_00235

60. L-fucose transport via diffusion (extracellular to periplasm) (FUCtex)
   alpha-L-fucose [extracellular space] <-> alpha-L-fucose [periplasm]
   Genes: MKKCJAIF_02900 or MKKCJAIF_03656 or MKKCJAIF_04435 or MKKCJAIF_00235

61. Fumarate transport via diffusion (extracellular to periplasm) (FUMtex)
   fumarate(2-) [extracellular space] <-> fumarate(2-) [periplasm]
   Genes: MKKCJAIF_02900 or MKKCJAIF_03656 or MKKCJAIF_04435 or MKKCJAIF_00235

62. iron (II) transport via diffusion (extracellular to periplasm) (FE2tex)
   iron(2+) [extracellular space] <-> iron(2+) [periplasm]
   Genes: MKKCJAIF_04435 or MKKCJAIF_00235 or MKKCJAIF_02900 or MKKCJAIF_03656

63. NMN transport via diffusion (extracellular to periplasm) (NMNtex)
   NMN(-) [extracellular space] <-> NMN(-) [periplasm]
   Genes: MKKCJAIF_02900 or MKKCJAIF_03656 or MKKCJAIF_04435 or MKKCJAIF_00235

64. nitrite transport via diffusion (extracellular to periplasm) (NO2tex)
   nitrite [extracellular space] <-> nitrite [periplasm]
   Genes: MKKCJAIF_02900 or MKKCJAIF_03656 or MKKCJAIF_04435 or MKKCJAIF_00235

65. 23cAMP transport via diffusion (extracellular to periplasm) (23CAMPtex)
   2',3'-cyclic AMP(1-) [extracellular space] <-> 2',3'-cyclic AMP(1-) [periplasm]
   Genes: MKKCJAIF_02900 or MKKCJAIF_03656 or MKKCJAIF_04435 or MKKCJAIF_00235

66. 23cCMP transport via diffusion (extracellular to periplasm) (23CCMPtex)
   2',3'-cyclic CMP(1-) [extracellular space] <-> 2',3'-cyclic CMP(1-) [periplasm]
   Genes: MKKCJAIF_02900 or MKKCJAIF_03656 or MKKCJAIF_04435 or MKKCJAIF_00235

67. 23cUMP transport via diffusion (extracellular to periplasm) (23CUMPtex)
   2',3'-cyclic UMP(1-) [extracellular space] <-> 2',3'-cyclic UMP(1-) [periplasm]
   Genes: MKKCJAIF_02900 or MKKCJAIF_03656 or MKKCJAIF_04435 or MKKCJAIF_00235

68. 23cGMP transport via diffusion (extracellular to periplasm) (23CGMPtex)
   2',3'-cyclic GMP(1-) [extracellular space] <-> 2',3'-cyclic GMP(1-) [periplasm]
   Genes: MKKCJAIF_02900 or MKKCJAIF_03656 or MKKCJAIF_04435 or MKKCJAIF_00235

69. 3AMP transport via diffusion (extracellular to periplasm) (3AMPtex)
   3'-AMP(2-) [extracellular space] <-> 3'-AMP(2-) [periplasm]
   Genes: MKKCJAIF_02900 or MKKCJAIF_03656 or MKKCJAIF_04435 or MKKCJAIF_00235

70. 3CMP transport via diffusion (extracellular to periplasm) (3CMPtex)
   3'-CMP(2-) [extracellular space] <-> 3'-CMP(2-) [periplasm]
   Genes: MKKCJAIF_02900 or MKKCJAIF_03656 or MKKCJAIF_04435 or MKKCJAIF_00235

71. GDP transport via diffusion (extracellular to periplasm) (GDPtex)
   GDP(3-) [extracellular space] <-> GDP(3-) [periplasm]
   Genes: MKKCJAIF_03656 or MKKCJAIF_04435 or MKKCJAIF_00235 or MKKCJAIF_02900

72. Trimethylamine transport via diffusion (extracellular to periplasm) (TMAtex)
   trimethylammonium [extracellular space] <-> trimethylammonium [periplasm]
   Genes: MKKCJAIF_02900 or MKKCJAIF_03656 or MKKCJAIF_04435 or MKKCJAIF_00235

73. Trimethylamine N-oxide transport via diffusion (extracellular to periplasm) (TMAOtex)
   trimethylamine N-oxide [extracellular space] <-> trimethylamine N-oxide [periplasm]
   Genes: MKKCJAIF_02900 or MKKCJAIF_03656 or MKKCJAIF_04435 or MKKCJAIF_00235

74. trehalose transport via diffusion (extracellular to periplasm) (TREtex)
   alpha,alpha-trehalose [extracellular space] <-> alpha,alpha-trehalose [periplasm]
   Genes: MKKCJAIF_02900 or MKKCJAIF_03656 or MKKCJAIF_04435 or MKKCJAIF_00235

75. L-tryptophan transport via diffusion (extracellular to periplasm) (TRPtex)
   L-tryptophan zwitterion [extracellular space] <-> L-tryptophan zwitterion [periplasm]
   Genes: MKKCJAIF_02900 or MKKCJAIF_03656 or MKKCJAIF_04435 or MKKCJAIF_00235

76. Pantothenate transport via diffusion (extracellular to periplasm) (PNTOtex)
   (R)-pantothenate [extracellular space] <-> (R)-pantothenate [periplasm]
   Genes: MKKCJAIF_02900 or MKKCJAIF_03656 or MKKCJAIF_04435 or MKKCJAIF_00235

77. L-tyrosine transport via diffusion (extracellular to periplasm) (TYRtex)
   L-tyrosine [extracellular space] <-> L-tyrosine [periplasm]
   Genes: MKKCJAIF_02900 or MKKCJAIF_03656 or MKKCJAIF_04435 or MKKCJAIF_00235

78. uracil transport via diffusion (extracellular to periplasm) (URAtex)
   uracil [extracellular space] <-> uracil [periplasm]
   Genes: MKKCJAIF_02900 or MKKCJAIF_03656 or MKKCJAIF_04435 or MKKCJAIF_00235

79. Urea transport via diffusion (extracellular to periplasm) (UREAtex)
   carbamimidic acid [extracellular space] <-> carbamimidic acid [periplasm]
   Genes: MKKCJAIF_02900 or MKKCJAIF_03656 or MKKCJAIF_04435 or MKKCJAIF_00235

80. ethanesulfonate transport via diffusion (extracellular to periplasm) (ETHSO3tex)
   ethanesulfonate [extracellular space] <-> ethanesulfonate [periplasm]
   Genes: MKKCJAIF_02900 or MKKCJAIF_03656 or MKKCJAIF_04435 or MKKCJAIF_00235

81. butanesulfonate transport via diffusion (extracellular to periplasm) (BUTSO3tex)
   butane-1-sulfonate [extracellular space] <-> butane-1-sulfonate [periplasm]
   Genes: MKKCJAIF_02900 or MKKCJAIF_03656 or MKKCJAIF_04435 or MKKCJAIF_00235

82. lipoate transport via diffusion (extracellular to periplasm) (LIPOtex)
   (R)-lipoic acid [extracellular space] <-> (R)-lipoic acid [periplasm]
   Genes: MKKCJAIF_04435 or MKKCJAIF_00235 or MKKCJAIF_03656 or MKKCJAIF_02900

83. L-valine transport via diffusion (extracellular to periplasm) (VALtex)
   L-valine zwitterion [extracellular space] <-> L-valine zwitterion [periplasm]
   Genes: MKKCJAIF_02900 or MKKCJAIF_03656 or MKKCJAIF_04435 or MKKCJAIF_00235

84. xanthine transport via diffusion (extracellular to periplasm) (XANtex)
   7H-xanthine [extracellular space] <-> 7H-xanthine [periplasm]
   Genes: MKKCJAIF_02900 or MKKCJAIF_03656 or MKKCJAIF_04435 or MKKCJAIF_00235

85. D-xylose transport via diffusion (extracellular to periplasm) (XYLtex)
   D-xylopyranose [extracellular space] <-> D-xylopyranose [periplasm]
   Genes: MKKCJAIF_02900 or MKKCJAIF_03656 or MKKCJAIF_04435 or MKKCJAIF_00235

86. 3-phenylpropionate transport via diffusion (extracellular to periplasm) (PPPNtex)
   3-phenylpropionate [extracellular space] <-> 3-phenylpropionate [periplasm]
   Genes: MKKCJAIF_02900 or MKKCJAIF_03656 or MKKCJAIF_04435 or MKKCJAIF_00235

87. 4-aminobutyrate transport via diffusion (extracellular to periplasm) (ABUTtex)
   gamma-aminobutyric acid [extracellular space] <-> gamma-aminobutyric acid [periplasm]
   Genes: MKKCJAIF_02900 or MKKCJAIF_03656 or MKKCJAIF_04435 or MKKCJAIF_00235

88. Phosphonate transport via diffusion (extracellular to periplasm) (PPTtex)
   hydrogenphosphite [extracellular space] <-> hydrogenphosphite [periplasm]
   Genes: MKKCJAIF_02900 or MKKCJAIF_03656 or MKKCJAIF_04435 or MKKCJAIF_00235

89. beta D-galactose transport via diffusion (extracellular to periplasm) (GALBDtex)
   beta-D-galactose [extracellular space] <-> beta-D-galactose [periplasm]
   Genes: MKKCJAIF_00235 or MKKCJAIF_02900 or MKKCJAIF_03656 or MKKCJAIF_04435

90. putrescine transport via diffusion (extracellular to periplasm) (PTRCtex)
   1,4-butanediammonium [extracellular space] <-> 1,4-butanediammonium [periplasm]
   Genes: MKKCJAIF_02900 or MKKCJAIF_03656 or MKKCJAIF_04435 or MKKCJAIF_00235

91. pyruvate transport via diffusion (extracellular to periplasm) (PYRtex)
   pyruvate [extracellular space] <-> pyruvate [periplasm]
   Genes: MKKCJAIF_02900 or MKKCJAIF_03656 or MKKCJAIF_04435 or MKKCJAIF_00235

92. sulfoaceate transport via diffusion (extracellular to periplasm) (SULFACtex)
   sulfonatoacetate [extracellular space] <-> sulfonatoacetate [periplasm]
   Genes: MKKCJAIF_04435 or MKKCJAIF_00235 or MKKCJAIF_02900 or MKKCJAIF_03656

93. D-serine transport via diffusion (extracellular to periplasm) (DSERtex)
   D-serine [extracellular space] <-> D-serine [periplasm]
   Genes: MKKCJAIF_02900 or MKKCJAIF_03656 or MKKCJAIF_04435 or MKKCJAIF_00235

94. L-serine transport via diffusion (extracellular to periplasm) (SERtex)
   L-serine [extracellular space] <-> L-serine [periplasm]
   Genes: MKKCJAIF_02900 or MKKCJAIF_03656 or MKKCJAIF_04435 or MKKCJAIF_00235

95. nitric oxide transport via diffusion (extracellular to periplasm) (NOtex)
   nitric oxide [extracellular space] <-> nitric oxide [periplasm]
   Genes: MKKCJAIF_02900 or MKKCJAIF_03656 or MKKCJAIF_04435 or MKKCJAIF_00235

96. nitrious oxide transport via diffusion (extracellular to periplasm) (N2Otex)
   dinitrogen oxide [extracellular space] <-> dinitrogen oxide [periplasm]
   Genes: MKKCJAIF_02900 or MKKCJAIF_03656 or MKKCJAIF_04435 or MKKCJAIF_00235

97. phenethylamine transport via diffusion (extracellular to periplasm) (PEAMNtex)
   2-phenylethanaminium [extracellular space] <-> 2-phenylethanaminium [periplasm]
   Genes: MKKCJAIF_02900 or MKKCJAIF_03656 or MKKCJAIF_04435 or MKKCJAIF_00235

98. phenethylacetaldehyde transport via diffusion (extracellular to periplasm) (PACALDtex)
   phenylacetaldehyde [extracellular space] <-> phenylacetaldehyde [periplasm]
   Genes: MKKCJAIF_02900 or MKKCJAIF_03656 or MKKCJAIF_04435 or MKKCJAIF_00235

99. N-acetyl-D-galactosamine 1-phosphate transport via diffusion (extracellular to periplasm) (ACGAL1Ptex)
   N-acetyl-alpha-D-galactosamine 1-phosphate(2-) [extracellular space] <-> N-acetyl-alpha-D-galactosamine 1-phosphate(2-) [periplasm]
   Genes: MKKCJAIF_02900 or MKKCJAIF_03656 or MKKCJAIF_04435 or MKKCJAIF_00235

100. N-acetyl-D-galactosamine transport via diffusion (extracellular to periplasm) (ACGALtex)
   N-acetyl-alpha-D-galactosamine [extracellular space] <-> N-acetyl-alpha-D-galactosamine [periplasm]
   Genes: MKKCJAIF_02900 or MKKCJAIF_03656 or MKKCJAIF_04435 or MKKCJAIF_00235

101. D-glucuronate 1-phosphate transport via diffusion (extracellular to periplasm) (GLCUR1Ptex)
   1-phosphonato-alpha-D-glucuronate(3-) [extracellular space] <-> 1-phosphonato-alpha-D-glucuronate(3-) [periplasm]
   Genes: MKKCJAIF_02900 or MKKCJAIF_03656 or MKKCJAIF_04435 or MKKCJAIF_00235

102. UDP-D-glucuronate transport via diffusion (extracellular to periplasm) (UDPGLCURtex)
   UDP-alpha-D-glucuronate(3-) [extracellular space] <-> UDP-alpha-D-glucuronate(3-) [periplasm]
   Genes: MKKCJAIF_02900 or MKKCJAIF_03656 or MKKCJAIF_04435 or MKKCJAIF_00235

103. isethionate transport via diffusion (extracellular to periplasm) (ISETACtex)
   isethionate [extracellular space] <-> isethionate [periplasm]
   Genes: MKKCJAIF_02900 or MKKCJAIF_03656 or MKKCJAIF_04435 or MKKCJAIF_00235

104. UDPglucose transport via diffusion (extracellular to periplasm) (UDPGtex)
   UDP-alpha-D-glucose(2-) [extracellular space] <-> UDP-alpha-D-glucose(2-) [periplasm]
   Genes: MKKCJAIF_02900 or MKKCJAIF_03656 or MKKCJAIF_04435 or MKKCJAIF_00235

105. UDPgalactose transport via diffusion (extracellular to periplasm) (UDPGALtex)
   UDP-alpha-D-galactose(2-) [extracellular space] <-> UDP-alpha-D-galactose(2-) [periplasm]
   Genes: MKKCJAIF_03656 or MKKCJAIF_04435 or MKKCJAIF_00235 or MKKCJAIF_02900

106. N-acetyl-D-glucosamine 1-phosphate transport via diffusion (extracellular to periplasm) (ACGAM1Ptex)
   N-acetyl-alpha-D-glucosamine 1-phosphate(2-) [extracellular space] <-> N-acetyl-alpha-D-glucosamine 1-phosphate(2-) [periplasm]
   Genes: MKKCJAIF_02900 or MKKCJAIF_03656 or MKKCJAIF_04435 or MKKCJAIF_00235

107. UDP-N-acetyl-D-glucosamine transport via diffusion (extracellular to periplasm) (UACGAMtex)
   UDP-N-acetyl-alpha-D-glucosamine(2-) [extracellular space] <-> UDP-N-acetyl-alpha-D-glucosamine(2-) [periplasm]
   Genes: MKKCJAIF_02900 or MKKCJAIF_03656 or MKKCJAIF_04435 or MKKCJAIF_00235

108. UDP-N-acetyl-D-galactosamine transport via diffusion (extracellular to periplasm) (UDPACGALtex)
   UDP-N-acetyl-alpha-D-galactosamine(2-) [extracellular space] <-> UDP-N-acetyl-alpha-D-galactosamine(2-) [periplasm]
   Genes: MKKCJAIF_02900 or MKKCJAIF_03656 or MKKCJAIF_04435 or MKKCJAIF_00235

109. Cyanide transport via diffusion (extracellular to periplasm) (CYANtex)
   hydrogen cyanide [extracellular space] <-> hydrogen cyanide [periplasm]
   Genes: MKKCJAIF_02900 or MKKCJAIF_03656 or MKKCJAIF_04435 or MKKCJAIF_00235

110. sulfite transport via diffusion (extracellular to periplasm) (SO3tex)
   sulfite [extracellular space] <-> sulfite [periplasm]
   Genes: MKKCJAIF_02900 or MKKCJAIF_03656 or MKKCJAIF_04435 or MKKCJAIF_00235

111. Thiocyanate transport via diffusion (extracellular to periplasm) (TCYNTtex)
   thiocyanate [extracellular space] <-> thiocyanate [periplasm]
   Genes: MKKCJAIF_02900 or MKKCJAIF_03656 or MKKCJAIF_04435 or MKKCJAIF_00235

112. L-methionine S-oxide diffusion (extracellular) (METSOX1tex)
   L-methionine (S)-S-oxide [extracellular space] <-> L-methionine (S)-S-oxide [periplasm]
   Genes: MKKCJAIF_02900 or MKKCJAIF_03656 or MKKCJAIF_04435 or MKKCJAIF_00235

113. L-methionine R-oxide diffusion (extracellular) (METSOX2tex)
   L-methionine (R)-S-oxide [extracellular space] <-> L-methionine (R)-S-oxide [periplasm]
   Genes: MKKCJAIF_02900 or MKKCJAIF_03656 or MKKCJAIF_04435 or MKKCJAIF_00235

114. 3UMP transport via diffusion (extracellular to periplasm) (3UMPtex)
   3'-UMP(2-) [extracellular space] <-> 3'-UMP(2-) [periplasm]
   Genes: MKKCJAIF_02900 or MKKCJAIF_03656 or MKKCJAIF_04435 or MKKCJAIF_00235

115. methanesulfonate transport via diffusion (extracellular to periplasm) (MSO3tex)
   methanesulfonate [extracellular space] <-> methanesulfonate [periplasm]
   Genes: MKKCJAIF_02900 or MKKCJAIF_03656 or MKKCJAIF_04435 or MKKCJAIF_00235

116. 3GMP transport via diffusion (extracellular to periplasm) (3GMPtex)
   guanosine 3'-monophosphate(2-) [extracellular space] <-> guanosine 3'-monophosphate(2-) [periplasm]
   Genes: MKKCJAIF_02900 or MKKCJAIF_03656 or MKKCJAIF_04435 or MKKCJAIF_00235

117. sulfate transport via diffusion (extracellular to periplasm) (SO4tex)
   sulfate [extracellular space] <-> sulfate [periplasm]
   Genes: MKKCJAIF_02900 or MKKCJAIF_03656 or MKKCJAIF_04435 or MKKCJAIF_00235

118. dopamine transport via diffusion (extracellular to periplasm) (DOPAtex)
   dopaminium(1+) [extracellular space] <-> dopaminium(1+) [periplasm]
   Genes: MKKCJAIF_02900 or MKKCJAIF_03656 or MKKCJAIF_04435 or MKKCJAIF_00235

119. 4-hydroxyphenylacetaldehyde transport via diffusion (extracellular to periplasm) (4HOXPACDtex)
   (4-hydroxyphenyl)acetaldehyde [extracellular space] <-> (4-hydroxyphenyl)acetaldehyde [periplasm]
   Genes: MKKCJAIF_02900 or MKKCJAIF_03656 or MKKCJAIF_04435 or MKKCJAIF_00235

120. spermidine transport via diffusion (extracellular to periplasm) (SPMDtex)
   spermidine(3+) [extracellular space] <-> spermidine(3+) [periplasm]
   Genes: MKKCJAIF_00235 or MKKCJAIF_02900 or MKKCJAIF_03656 or MKKCJAIF_04435

121. ethanolamine transport via diffusion (extracellular) (ETHAtex)
   ethanolaminium(1+) [extracellular space] <-> ethanolaminium(1+) [periplasm]
   Genes: MKKCJAIF_02900 or MKKCJAIF_03656 or MKKCJAIF_04435 or MKKCJAIF_00235

122. glycerophosphserine transport via diffusion (extracellular to periplasm) (G3PStex)
   sn-glycero-3-phosphoserine(1-) [extracellular space] <-> sn-glycero-3-phosphoserine(1-) [periplasm]
   Genes: MKKCJAIF_02900 or MKKCJAIF_03656 or MKKCJAIF_04435 or MKKCJAIF_00235

123. succinate transport via diffusion (extracellular to periplasm) (SUCCtex)
   succinate(2-) [extracellular space] <-> succinate(2-) [periplasm]
   Genes: MKKCJAIF_02900 or MKKCJAIF_03656 or MKKCJAIF_04435 or MKKCJAIF_00235

124. sucrose transport transport via diffusion (extracellular to periplasm) (SUCRtex)
   sucrose [extracellular space] <-> sucrose [periplasm]
   Genes: MKKCJAIF_02900 or MKKCJAIF_03656 or MKKCJAIF_04435 or MKKCJAIF_00235

125. Glycerol-2-phosphate transport via diffusion (extracellular to periplasm) (GLYC2Ptex)
   glycerol 2-phosphate(2-) [extracellular space] <-> glycerol 2-phosphate(2-) [periplasm]
   Genes: MKKCJAIF_02900 or MKKCJAIF_03656 or MKKCJAIF_04435 or MKKCJAIF_00235

126. phospho-L-serine transport via diffusion (extracellular to periplasm) (PSERtex)
   O-phosphonato-L-serine(2-) [extracellular space] <-> O-phosphonato-L-serine(2-) [periplasm]
   Genes: MKKCJAIF_02900 or MKKCJAIF_03656 or MKKCJAIF_04435 or MKKCJAIF_00235

127. Tartrate transport via diffusion (extracellular to periplasm) (TARTRtex)
   L-tartrate(2-) [extracellular space] <-> L-tartrate(2-) [periplasm]
   Genes: MKKCJAIF_02900 or MKKCJAIF_03656 or MKKCJAIF_04435 or MKKCJAIF_00235

128. Ribose 5-phosphate transport via diffusion (extracellular to periplasm) (R5Ptex)
   D-ribofuranose 5-phosphate(2-) [extracellular space] <-> D-ribofuranose 5-phosphate(2-) [periplasm]
   Genes: MKKCJAIF_02900 or MKKCJAIF_03656 or MKKCJAIF_04435 or MKKCJAIF_00235

129. phospho-L-threonine transport via diffusion (extracellular to periplasm) (THRPtex)
   O-phosphonato-L-threonine(2-) [extracellular space] <-> O-phosphonato-L-threonine(2-) [periplasm]
   Genes: MKKCJAIF_02900 or MKKCJAIF_03656 or MKKCJAIF_04435 or MKKCJAIF_00235

130. phopho-L-tyrosine transport via diffusion (extracellular to periplasm) (TYRPtex)
   O(4)-phosphonatotyrosine(2-) [extracellular space] <-> O(4)-phosphonatotyrosine(2-) [periplasm]
   Genes: MKKCJAIF_02900 or MKKCJAIF_03656 or MKKCJAIF_04435 or MKKCJAIF_00235

131. taurine transport via diffusion (extracellular to periplasm) (TAURtex)
   taurine [extracellular space] <-> taurine [periplasm]
   Genes: MKKCJAIF_02900 or MKKCJAIF_03656 or MKKCJAIF_04435 or MKKCJAIF_00235

132. L-threonine transport via diffusion (extracellular to periplasm) (THRtex)
   L-threonine zwitterion [extracellular space] <-> L-threonine zwitterion [periplasm]
   Genes: MKKCJAIF_02900 or MKKCJAIF_03656 or MKKCJAIF_04435 or MKKCJAIF_00235

133. thymidine transport via diffusion (extracellular to periplasm) (THMDtex)
   thymidine [extracellular space] <-> thymidine [periplasm]
   Genes: MKKCJAIF_02900 or MKKCJAIF_03656 or MKKCJAIF_04435 or MKKCJAIF_00235

134. citrate transport via diffusion (extracellular to periplasm) (CITtex)
   citrate(3-) [extracellular space] <-> citrate(3-) [periplasm]
   Genes: MKKCJAIF_02900 or MKKCJAIF_03656 or MKKCJAIF_04435 or MKKCJAIF_00235